One subsystem of Supplementary File S3 iTery101_v2 Genome Scale Reconstruction (boylelab/Joseph-Gardner-Dissertation), a genome-scale metabolic model of an organism or community that the file does not name: 4 reactions and 5 genes.

1. quinolinate synthase, EC 2.5.1.72
   Dihydroxyacetone_phosphate + Iminoaspartate => 2 H2O + Quinolinate + Inorganic Phosphate  (cytosol)
   Genes: Tery_2446 or Tery_4544

2. Nicotinate-nucleotide:pyrophosphate phosphoribosyltransferase, EC 2.4.2.19
   Quinolinate + Phosphoribosyl_pyrophosphate + 2 H+ => Inorganic Diphosphate + CO2 + Nicotinate_ribonucleotide  (cytosol)
   Genes: Tery_4352

3. ATP:nicotinamide-nucleotide adenylyltransferase, EC 2.7.7.1, 2.7.7.18
   Nicotinate_ribonucleotide + H+ + ATP <=> Deamido-NAD + Inorganic Diphosphate  (cytosol)
   Genes: Tery_0319

4. Deamino-NAD+:Ammonium ligase (AMP-forming), EC 6.3.1.5
   Deamido-NAD + ATP + Ammonium => NAD+ + Inorganic Diphosphate + AMP + H+  (cytosol)
   Genes: Tery_1984

Subsystem: Metabolism of cofactors and vitamins or Nicotinate and nicotinamide metabolism